EMBL GEMs Streptococcus pneumoniae R6: Butanoate metabolism
Organism: Streptococcus pneumoniae R6
3 reactions and 1 gene.
The model file names no subsystems; reactions are grouped by the subsystem or pathway that their identifiers have in BiGG, VMH, KEGG or MetaCyc, so a group may be only a fragment of its pathway.

1. Butyrate kinase, EC 2.7.2.7
   ATP + Butyrate (n-C4:0) -> ADP + Butanoyl phosphate  (cytosol)

2. Phosphate butyryltransferase, EC 2.3.1.19
   Butanoyl-CoA + Phosphate <-> Coenzyme A + Butanoyl phosphate  (cytosol)
   Genes: NP_358601.1

3. HCO3 equilibration reaction, EC 4.2.1.1
   CO2 + H2O <-> H+ + Bicarbonate  (cytosol)
   Genes: none (spontaneous)